One subsystem of AGORA2 Streptococcus sanguinis SK1059, a genome-scale metabolic model of Streptococcus sanguinis SK1059, version 2.01: 18 reactions and 15 genes.

- Maltose + maltotriose → D-glucose + Maltotetraose in the cytosol. Amylomaltase (maltotriose) (EC 2.4.1.25), encoded by HMPREF9396_RS08480.
- H2O + alpha-Methyl-D-glucoside ⇌ D-glucose + methanol in the cytosol. beta-glucosidase (methyl-alpha-D-glucoside) (EC 3.2.1.21), encoded by HMPREF9396_RS09690 or HMPREF9396_RS03495.
- H2O + beta-Methylglucoside ⇌ D-glucose + methanol in the cytosol. beta-glucosidase (EC 3.2.1.21), encoded by HMPREF9396_RS09690 or HMPREF9396_RS03495.
- 2 Sucrose ⇌ 1F-beta-D-Fructosylsucrose + D-glucose in the cytosol. Sucrose:sucrose 1F-beta-D-fructosyltransferase, encoded by HMPREF9396_RS09010 or WP_002926538.1.
- Maltose + Maltotetraose → D-glucose + maltopentaose in the cytosol. Amylomaltase (maltotetraose) (EC 2.4.1.25), encoded by HMPREF9396_RS08480.
- Maltose + maltopentaose → D-glucose + Maltohexaose in the cytosol. Amylomaltase (maltopentaose) (EC 2.4.1.25), encoded by HMPREF9396_RS08480.
- Maltose + Maltohexaose → D-glucose + maltoheptaose in the cytosol. Amylomaltase (maltohexaose) (EC 2.4.1.25), encoded by HMPREF9396_RS08480.
- maltoheptaose + phosphate ⇌ D-Glucose 1-phosphate + Maltohexaose in the cytosol. Maltodextrin phosphorylase (maltoheptaose) (EC 2.4.1.1), encoded by WP_002926392.1 or HMPREF9396_RS08475.
- 3-Phospho-D-glyceroyl phosphate + D-Glucose 1-phosphate ⇌ 3-Phospho-D-glycerate + Alpha-D-Glucose 1,6-bisphosphate in the cytosol. 3 phospho D glyceroyl phosphate alpha D glucose 1 phosphate 6 phosphotransferase, encoded by HMPREF9396_RS04890.
- maltopentaose + phosphate ⇌ D-Glucose 1-phosphate + Maltotetraose in the cytosol. Maltodextrin phosphorylase (maltopentaose) (EC 2.4.1.1), encoded by WP_002926392.1 or HMPREF9396_RS08475.
- Maltohexaose + phosphate ⇌ D-Glucose 1-phosphate + maltopentaose in the cytosol. Maltodextrin phosphorylase (maltohexaose) (EC 2.4.1.1), encoded by HMPREF9396_RS08475 or WP_002926392.1.
- cellobiose + H2O → 2 D-glucose in the cytosol. 1,4-beta-D-Glucan glucohydrolase (EC 3.2.1.21), encoded by HMPREF9396_RS09690 or HMPREF9396_RS03495.
- H2O + Sucrose 6-phosphate → D-Fructose + D-Glucose 6-phosphate in the cytosol. beta-fructofuranosidase (EC 3.2.1.26), encoded by HMPREF9396_RS07230.
- ADP alpha-D-glucoside(2-) → ADP + Glycogen + H+ in the cytosol. glycogen synthase (ADPGlc) (EC 2.4.1.21), encoded by HMPREF9396_RS05260.
- Glycogen + phosphate → D-Glucose 1-phosphate in the cytosol. glycogen phosphorylase, encoded by (HMPREF9396_RS08475 or WP_002926392.1) or (HMPREF9396_RS05255 or WP_002925402.1).
- H2O + Maltose 6-phosphate → D-Glucose 6-phosphate + D-glucose in the cytosol. maltose-6-phosphate hydrolase (EC 3.2.1.122), no gene assigned.
- Acetyl-CoA + Maltose ⇌ Acetyl-maltose + CoA in the cytosol. maltose O-acetyltransferase (EC 2.3.1.79), encoded by HMPREF9396_RS03290 or HMPREF9396_RS05600.
- H2O + alpha,alpha-Trehalose 6-phosphate → D-Glucose 6-phosphate + D-glucose in the cytosol. trehalose-6-phosphate hydrolase (EC 3.2.1.93), encoded by HMPREF9396_RS00390.

Subsystem: Starch and sucrose metabolism